One subsystem of Escherichia coli str. K-12 substr. MG1655 (brsynth/rpExtractSink), a genome-scale metabolic model of Escherichia coli K-12: 9 reactions and 10 genes.
The model file names no subsystems; reactions are grouped by the subsystem or pathway that their identifiers have in BiGG, VMH, KEGG or MetaCyc, so a group may be only a fragment of its pathway.

reaction | equation | compartment | EC | gene rule | PMID
R3BABACC5 | H2O + 6-phospho-D-glucono-1,5-lactone -> H(+) + 6-phospho-D-gluconate | cytoplasm | 3.1.1.31 | 6PGL_ECOLI | -
R2AC56194 | 6-phospho-D-gluconate -> H2O + 2-dehydro-3-deoxy-6-phospho-D-gluconate | cytoplasm | 4.2.1.12 | EDD_ECOLI | -
R6BE75EA | 2-dehydro-3-deoxy-6-phospho-D-gluconate -> pyruvate + D-glyceraldehyde 3-phosphate | cytoplasm | 4.1.2.14, 4.1.2.55 | ALKH_ECOLI | -
R95BAE1CE | H(+) + NADH + 3-phospho-D-glyceroyl phosphate <-> D-glyceraldehyde 3-phosphate + NAD(+) + phosphate | cytoplasm | 1.2.1.12, 1.2.1.59 | G3P1_ECOLI | -
R63B5848B | ATP + D-glucose -> H(+) + D-glucopyranose 6-phosphate + ADP | cytoplasm | 2.7.1.1, 2.7.1.2 | GLK_ECOLI | -
R68E0BE6 | H2O + D-glucopyranose 1-phosphate(2-) -> D-glucose + phosphate | periplasmic space | 3.1.3.1, 3.1.3.10, 3.1.3.2, 3.1.3.23, 3.1.3.29 | AGP_ECOLI | -
R7358338A | ATP + 2-dehydro-3-deoxy-D-gluconate -> H(+) + 2-dehydro-3-deoxy-6-phospho-D-gluconate + ADP | cytoplasm | 2.7.1.178, 2.7.1.45 | KDGK_ECOLI | -
RB17E351B | ATP + D-gluconate -> H(+) + 6-phospho-D-gluconate + ADP | cytoplasm | 2.7.1.12 | GNTK_ECOLI or IDNK_ECOLI | -
RD3DAA704 | 2-phospho-D-glycerate <-> H2O + phosphoenolpyruvate | cytoplasm | 4.2.1.11 | ENO_ECOLI | -

Genes: EDD_ECOLI, 6PGL_ECOLI, GLK_ECOLI, AGP_ECOLI, ALKH_ECOLI, KDGK_ECOLI, G3P1_ECOLI, GNTK_ECOLI, IDNK_ECOLI, ENO_ECOLI

Subsystem: seed:Entner-Doudoroff Pathway/Phosphogluconate to Glyceraldehyde3P and Pyruvate